blankName (saracardoso/Metabolic_Models): Beta oxidation of even-chain fatty acids (mitochondrial)
Organism: Homo sapiens
59 reactions and 13 genes.

1. MAR03107, EC 1.3.8.7, 1.3.8.8, 1.3.8.9, 1.3.99.-
   docosanoyl-CoA + FAD -> (2E)-docosenoyl-CoA + FADH2  (mitochondria)
   Genes: ACADVL or ACADL or ACADM or ACAD9

2. MAR03108, EC 4.2.1.17
   (2E)-docosenoyl-CoA + H2O -> 3-hydroxydocosanoyl-CoA  (mitochondria)
   Genes: HADHA and EHHADH and ECHS1

3. MAR03109, EC 1.1.1.35, 1.1.1.211
   3-hydroxydocosanoyl-CoA + NAD+ -> 3-oxodocosanoyl-CoA + H+ + NADH  (mitochondria)
   Genes: HSD17B10 and HADHA and HADH

4. MAR03110, EC 2.3.1.16, 1.1.1.211
   3-oxodocosanoyl-CoA + CoA -> acetyl-CoA + eicosanoyl-CoA  (mitochondria)
   Genes: HADHA and HADHB and ACAA2

5. MAR03111, EC 1.3.8.7, 1.3.8.8, 1.3.8.9, 1.3.99.-
   eicosanoyl-CoA + FAD -> (2E)-eicosenoyl-CoA + FADH2  (mitochondria)
   Genes: ACADVL or ACADL or ACADM or ACAD9

6. MAR03112, EC 4.2.1.17
   (2E)-eicosenoyl-CoA + H2O -> 3-hydroxyeicosanoyl-CoA  (mitochondria)
   Genes: HADHA and EHHADH and ECHS1

7. MAR03113, EC 1.1.1.35, 1.1.1.211
   3-hydroxyeicosanoyl-CoA + NAD+ -> 3-oxoeicosanoyl-CoA + H+ + NADH  (mitochondria)
   Genes: HSD17B10 and HADHA and HADH

8. MAR03114, EC 2.3.1.16, 1.1.1.211
   3-oxoeicosanoyl-CoA + CoA -> acetyl-CoA + stearoyl-CoA  (mitochondria)
   Genes: HADHA and HADHB and ACAA2

9. MAR03115, EC 1.3.8.7, 1.3.8.8, 1.3.8.9, 1.3.99.-
   FAD + stearoyl-CoA -> (2E)-octadecenoyl-CoA + FADH2  (mitochondria)
   Genes: ACADVL or ACADL or ACADM or ACAD9

10. MAR03116, EC 4.2.1.17
   (2E)-octadecenoyl-CoA + H2O -> 3-hydroxyoctadecanoyl-CoA  (mitochondria)
   Genes: HADHA and EHHADH and ECHS1

11. MAR03117, EC 1.1.1.35, 1.1.1.211
   3-hydroxyoctadecanoyl-CoA + NAD+ -> 3-oxooctadecanoyl-CoA + H+ + NADH  (mitochondria)
   Genes: HSD17B10 and HADHA and HADH

12. MAR03118, EC 2.3.1.16, 1.1.1.211
   3-oxooctadecanoyl-CoA + CoA -> acetyl-CoA + palmitoyl-CoA  (mitochondria)
   Genes: HADHA and HADHB and ACAA2

13. MAR03121, EC 1.3.8.7, 1.3.8.8, 1.3.8.9, 1.3.99.-
   FAD + palmitoyl-CoA -> (2E)-hexadecenoyl-CoA + FADH2  (mitochondria)
   Genes: ACADVL or ACADL or ACADM or ACAD9
   Evidence: PMID 13295225, 1540149 Closed in the default model.

14. MAR03122, EC 4.2.1.17
   (2E)-hexadecenoyl-CoA + H2O -> (S)-3-hydroxyhexadecanoyl-CoA  (mitochondria)
   Genes: HADHA and EHHADH and ECHS1
   Evidence: PMID 8012501, 8188243, 1550553

15. MAR03123, EC 1.1.1.35, 1.1.1.211
   (S)-3-hydroxyhexadecanoyl-CoA + NAD+ -> 3-oxopalmitoyl-CoA + H+ + NADH  (mitochondria)
   Genes: HSD17B10 and HADHA and HADH
   Evidence: PMID 10231530, 10329704, 1550553, 1651711, 7150615, 8188243, 8687463, 9553139

16. MAR03125, EC 2.3.1.16, 1.1.1.211
   3-oxopalmitoyl-CoA + CoA -> acetyl-CoA + myristoyl-CoA  (mitochondria)
   Genes: HADHA and HADHB and ACAA2
   Evidence: PMID 10706581, 1121274, 1679347, 3194209, 6378901, 8241273

17. MAR03128, EC 1.3.8.7, 1.3.8.8, 1.3.8.9, 1.3.99.-
   FAD + myristoyl-CoA -> (2E)-tetradecenoyl-CoA + FADH2  (mitochondria)
   Genes: ACADVL or ACADL or ACADM or ACAD9
   Evidence: PMID 13295225, 1540149 Closed in the default model.

18. MAR03129, EC 4.2.1.17
   (2E)-tetradecenoyl-CoA + H2O -> (S)-3-hydroxytetradecanoyl-CoA  (mitochondria)
   Genes: HADHA and EHHADH and ECHS1
   Evidence: PMID 8012501, 8188243, 1550553

19. MAR03130, EC 1.1.1.35, 1.1.1.211
   (S)-3-hydroxytetradecanoyl-CoA + NAD+ -> 3-oxotetradecanoyl-CoA + H+ + NADH  (mitochondria)
   Genes: HSD17B10 and HADHA and HADH
   Evidence: PMID 10231530, 10329704, 1550553, 1651711, 7150615, 8188243, 8687463, 9553139, 1550553

20. MAR03132, EC 2.3.1.16, 1.1.1.211
   3-oxotetradecanoyl-CoA + CoA -> acetyl-CoA + lauroyl-CoA  (mitochondria)
   Genes: HADHA and HADHB and ACAA2
   Evidence: PMID 1121274, 1679347, 3194209, 6378901, 8241273, 1550553

21. MAR03135, EC 1.3.8.7, 1.3.8.8, 1.3.8.9, 1.3.99.-
   FAD + lauroyl-CoA -> (2E)-dodecenoyl-CoA + FADH2  (mitochondria)
   Genes: ACADVL or ACADL or ACADM or ACAD9
   Evidence: PMID 13295225, 1540149 Closed in the default model.

22. MAR03136, EC 4.2.1.17
   (2E)-dodecenoyl-CoA + H2O -> (S)-3-hydroxydodecanoyl-CoA  (mitochondria)
   Genes: HADHA and EHHADH and ECHS1
   Evidence: PMID 8012501, 8188243, 13295248

23. MAR03137, EC 1.1.1.35, 1.1.1.211
   (S)-3-hydroxydodecanoyl-CoA + NAD+ -> 3-oxododecanoyl-CoA + H+ + NADH  (mitochondria)
   Genes: HSD17B10 and HADHA and HADH
   Evidence: PMID 10231530, 10329704, 1550553, 1651711, 7150615, 8188243, 8687463, 9553139, 8687463

24. MAR03139, EC 2.3.1.16, 1.1.1.211
   3-oxododecanoyl-CoA + CoA -> acetyl-CoA + decanoyl-CoA  (mitochondria)
   Genes: HADHA and HADHB and ACAA2
   Evidence: PMID 1121274, 1679347, 3194209, 6378901, 8241273, 1550553

25. MAR03142, EC 1.3.8.7, 1.3.99.-
   decanoyl-CoA + FAD -> (2E)-decenoyl-CoA + FADH2  (mitochondria)
   Genes: ACADM or ACAD9
   Evidence: PMID 13295225, 3597357 Closed in the default model.

26. MAR03143, EC 4.2.1.17
   (2E)-decenoyl-CoA + H2O -> (S)-hydroxydecanoyl-CoA  (mitochondria)
   Genes: HADHA and EHHADH and ECHS1
   Evidence: PMID 8012501, 8188243, 13295248

27. MAR03144, EC 1.1.1.35, 1.1.1.211
   (S)-hydroxydecanoyl-CoA + NAD+ -> 3-oxodecanoyl-CoA + H+ + NADH  (mitochondria)
   Genes: HSD17B10 and HADHA and HADH
   Evidence: PMID 10231530, 10329704, 1550553, 1651711, 7150615, 8188243, 8687463, 9553139, 8687463

28. MAR03146, EC 2.3.1.16, 1.1.1.211
   3-oxodecanoyl-CoA + CoA -> acetyl-CoA + octanoyl-CoA  (mitochondria)
   Genes: HADHA and HADHB and ACAA2
   Evidence: PMID 1121274, 1679347, 3194209, 6378901, 8241273, 1550553

29. MAR03149, EC 1.3.8.7, 1.3.99.-
   FAD + octanoyl-CoA -> (2E)-octenoyl-CoA + FADH2  (mitochondria)
   Genes: ACADM or ACAD9
   Evidence: PMID 13295225, 3597357 Closed in the default model.

30. MAR03150, EC 4.2.1.17
   (2E)-octenoyl-CoA + H2O -> (S)-hydroxyoctanoyl-CoA  (mitochondria)
   Genes: HADHA and EHHADH and ECHS1
   Evidence: PMID 8012501, 8188243, 13295248

31. MAR03151, EC 1.1.1.35, 1.1.1.211
   (S)-hydroxyoctanoyl-CoA + NAD+ -> 3-oxooctanoyl-CoA + H+ + NADH  (mitochondria)
   Genes: HSD17B10 and HADHA and HADH
   Evidence: PMID 10231530, 10329704, 1550553, 1651711, 7150615, 8188243, 8687463, 9553139, 8687463

32. MAR03153, EC 2.3.1.16, 1.1.1.211
   3-oxooctanoyl-CoA + CoA -> acetyl-CoA + hexanoyl-CoA  (mitochondria)
   Genes: HADHA and HADHB and ACAA2
   Evidence: PMID 1121274, 1679347, 3194209, 6378901, 8241273, 1550553

33. MAR03156, EC 1.3.8.5
   FAD + hexanoyl-CoA -> (2E)-hexenoyl-CoA + FADH2  (mitochondria)
   Genes: ACADSB
   Evidence: PMID 13295225, 3597357 Closed in the default model.

34. MAR03157, EC 4.2.1.17
   (2E)-hexenoyl-CoA + H2O -> (S)-hydroxyhexanoyl-CoA  (mitochondria)
   Genes: HADHA and EHHADH and ECHS1
   Evidence: PMID 8012501, 8188243, 13295248

35. MAR03158, EC 1.1.1.35, 1.1.1.211
   (S)-hydroxyhexanoyl-CoA + NAD+ -> 3-oxohexanoyl-CoA + H+ + NADH  (mitochondria)
   Genes: HSD17B10 and HADHA and HADH
   Evidence: PMID 10231530, 10329704, 1550553, 1651711, 7150615, 8188243, 8687463, 9553139, 8687463

36. MAR03160, EC 2.3.1.16, 1.1.1.211
   3-oxohexanoyl-CoA + CoA -> acetyl-CoA + butyryl-CoA  (mitochondria)
   Genes: HADHA and HADHB and ACAA2
   Evidence: PMID 10806397, 1121274, 1679347, 1735445, 1979337, 2048733, 3194209, 6378901, 8241273, 1550553

37. MAR03398, EC 4.2.1.17, 1.1.1.35, 1.1.1.211, 1.3.8.7, 1.3.8.8, 1.3.8.9, 2.3.1.16
   (9E)-tetradecenoyl-CoA + 6 CoA + 5 FAD + 6 H2O + 6 NAD+ -> 7 acetyl-CoA + 5 FADH2 + 6 H+ + 6 NADH  (mitochondria)
   Genes: ACAA1 or HSD17B10 or ACADVL or HADHA or ACADL or ACADM or ECHS1 or HADHB or HADH or ACAA2 or ACAD9 Closed in the default model.

38. MAR03406, EC 4.2.1.17, 1.1.1.35, 1.1.1.211, 1.3.8.7, 1.3.8.8, 1.3.8.9, 2.3.1.16
   (13Z)-octadecenoyl-CoA + 8 CoA + 7 FAD + 8 H2O + 8 NAD+ -> 9 acetyl-CoA + 7 FADH2 + 8 H+ + 8 NADH  (mitochondria)
   Genes: ACAA1 or HSD17B10 or ACADVL or HADHA or ACADL or ACADM or ECHS1 or HADHB or HADH or ACAA2 or ACAD9 Closed in the default model.

39. MAR03407, EC 4.2.1.17, 1.1.1.35, 1.1.1.211, 1.3.8.7, 1.3.8.8, 1.3.8.9, 2.3.1.16
   (9E)-octadecenoyl-CoA + 8 CoA + 7 FAD + 8 H2O + 8 NAD+ -> 9 acetyl-CoA + 7 FADH2 + 8 H+ + 8 NADH  (mitochondria)
   Genes: ACAA1 or HSD17B10 or ACADVL or HADHA or ACADL or ACADM or ECHS1 or HADHB or HADH or ACAA2 or ACAD9 Closed in the default model.

40. MAR03408, EC 4.2.1.17, 1.1.1.35, 1.1.1.211, 1.3.8.7, 1.3.8.8, 1.3.8.9, 2.3.1.16
   (7Z)-octadecenoyl-CoA + 8 CoA + 7 FAD + 8 H2O + 8 NAD+ -> 9 acetyl-CoA + 7 FADH2 + 8 H+ + 8 NADH  (mitochondria)
   Genes: ACAA1 or HSD17B10 or ACADVL or HADHA or ACADL or ACADM or ECHS1 or HADHB or HADH or ACAA2 or ACAD9 Closed in the default model.

41. MAR03409, EC 4.2.1.17, 1.1.1.35, 1.1.1.211, 1.3.8.7, 1.3.8.8, 1.3.8.9, 2.3.1.16
   (6Z,9Z)-octadecadienoyl-CoA + 8 CoA + 6 FAD + 8 H2O + 8 NAD+ -> 9 acetyl-CoA + 6 FADH2 + 8 H+ + 8 NADH  (mitochondria)
   Genes: ACAA1 or HSD17B10 or ACADVL or HADHA or ACADL or ACADM or ECHS1 or HADHB or HADH or ACAA2 or ACAD9 Closed in the default model.

42. MAR03411, EC 4.2.1.17, 1.1.1.35, 1.1.1.211, 1.3.8.7, 1.3.8.8, 1.3.8.9, 2.3.1.16
   9-eicosenoyl-CoA + 9 CoA + 8 FAD + 9 H2O + 9 NAD+ -> 10 acetyl-CoA + 8 FADH2 + 9 H+ + 9 NADH  (mitochondria)
   Genes: ACAA1 or HSD17B10 or ACADVL or HADHA or ACADL or ACADM or ECHS1 or HADHB or HADH or ACAA2 or ACAD9 Closed in the default model.

43. MAR03413, EC 4.2.1.17, 1.1.1.35, 1.1.1.211, 1.3.8.7, 1.3.8.8, 1.3.8.9, 2.3.1.16
   (8Z,11Z)-eicosadienoyl-CoA + 9 CoA + 7 FAD + 9 H2O + 9 NAD+ -> 10 acetyl-CoA + 7 FADH2 + 9 H+ + 9 NADH  (mitochondria)
   Genes: ACAA1 or HSD17B10 or ACADVL or HADHA or ACADL or ACADM or ECHS1 or HADHB or HADH or ACAA2 or ACAD9 Closed in the default model.

44. MAR03414, EC 4.2.1.17, 1.1.1.35, 1.1.1.211, 1.3.8.7, 1.3.8.8, 1.3.8.9, 2.3.1.16
   (5Z,8Z,11Z)-eicosatrienoyl-CoA + 9 CoA + 6 FAD + 9 H2O + 9 NAD+ -> 10 acetyl-CoA + 6 FADH2 + 9 H+ + 9 NADH  (mitochondria)
   Genes: ACAA1 or HSD17B10 or ACADVL or HADHA or ACADL or ACADM or ECHS1 or HADHB or HADH or ACAA2 or ACAD9 Closed in the default model.

45. MAR03416, EC 4.2.1.17, 1.1.1.35, 1.1.1.211, 1.3.8.7, 1.3.8.8, 1.3.8.9, 2.3.1.16
   (11Z)-docosenoyl-CoA + 10 CoA + 9 FAD + 10 H2O + 10 NAD+ -> 11 acetyl-CoA + 9 FADH2 + 10 H+ + 10 NADH  (mitochondria)
   Genes: ACAA1 or HSD17B10 or ACADVL or HADHA or ACADL or ACADM or ECHS1 or HADHB or HADH or ACAA2 or ACAD9 Closed in the default model.

46. MAR03421, EC 4.2.1.17, 1.1.1.35, 1.1.1.211, 1.3.8.7, 1.3.8.8, 1.3.8.9, 2.3.1.16
   (7Z,10Z,13Z,16Z)-docosatetraenoyl-CoA + 10 CoA + 6 FAD + 10 H2O + 10 NAD+ -> 11 acetyl-CoA + 6 FADH2 + 10 H+ + 10 NADH  (mitochondria)
   Genes: ACAA1 or HSD17B10 or ACADVL or HADHA or ACADL or ACADM or ECHS1 or HADHB or HADH or ACAA2 or ACAD9 Closed in the default model.

47. MAR03422, EC 4.2.1.17, 1.1.1.35, 1.1.1.211, 1.3.8.7, 1.3.8.8, 1.3.8.9, 2.3.1.16
   (4Z,7Z,10Z,13Z,16Z)-docosapentaenoyl-CoA + 10 CoA + 5 FAD + 10 H2O + 10 NAD+ -> 11 acetyl-CoA + 5 FADH2 + 10 H+ + 10 NADH  (mitochondria)
   Genes: ACAA1 or HSD17B10 or ACADVL or HADHA or ACADL or ACADM or ECHS1 or HADHB or HADH or ACAA2 or ACAD9 Closed in the default model.

48. MAR03423, EC 4.2.1.17, 1.1.1.35, 1.1.1.211, 1.3.8.7, 1.3.8.8, 1.3.8.9, 2.3.1.16
   (11Z,14Z)-eicosadienoyl-CoA + 9 CoA + 7 FAD + 9 H2O + 9 NAD+ -> 10 acetyl-CoA + 7 FADH2 + 9 H+ + 9 NADH  (mitochondria)
   Genes: ACAA1 or HSD17B10 or ACADVL or HADHA or ACADL or ACADM or ECHS1 or HADHB or HADH or ACAA2 or ACAD9 Closed in the default model.

49. MAR03424, EC 4.2.1.17, 1.1.1.35, 1.1.1.211, 1.3.8.7, 1.3.8.8, 1.3.8.9, 2.3.1.16
   (13Z,16Z)-docosadienoyl-CoA + 10 CoA + 8 FAD + 10 H2O + 10 NAD+ -> 11 acetyl-CoA + 8 FADH2 + 10 H+ + 10 NADH  (mitochondria)
   Genes: ACAA1 or HSD17B10 or ACADVL or HADHA or ACADL or ACADM or ECHS1 or HADHB or HADH or ACAA2 or ACAD9 Closed in the default model.

50. MAR03425, EC 4.2.1.17, 1.1.1.35, 1.1.1.211, 1.3.8.7, 1.3.8.8, 1.3.8.9, 2.3.1.16
   10,13,16-docosatrienoyl-CoA + 10 CoA + 7 FAD + 10 H2O + 10 NAD+ -> 11 acetyl-CoA + 7 FADH2 + 10 H+ + 10 NADH  (mitochondria)
   Genes: ACAA1 or HSD17B10 or ACADVL or HADHA or ACADL or ACADM or ECHS1 or HADHB or HADH or ACAA2 or ACAD9 Closed in the default model.

51. MAR03426, EC 4.2.1.17, 1.1.1.35, 1.1.1.211, 1.3.8.7, 1.3.8.8, 1.3.8.9, 2.3.1.16
   8 CoA + 5 FAD + 8 H2O + linolenoyl-CoA + 8 NAD+ -> 9 acetyl-CoA + 5 FADH2 + 8 H+ + 8 NADH  (mitochondria)
   Genes: ACAA1 or HSD17B10 or ACADVL or HADHA or ACADL or ACADM or ECHS1 or HADHB or HADH or ACAA2 or ACAD9 Closed in the default model.

52. MAR09719, EC 4.2.1.17, 1.1.1.35, 1.1.1.211, 1.3.8.7, 1.3.8.8, 1.3.8.9, 2.3.1.16
   (6Z,9Z,12Z,15Z)-octadecatetraenoyl-CoA + 8 CoA + 4 FAD + 8 H2O + 8 NAD+ -> 9 acetyl-CoA + 4 FADH2 + 8 H+ + 8 NADH  (mitochondria)
   Genes: ACAA1 or HSD17B10 or ACADVL or HADHA or ACADL or ACADM or ECHS1 or HADHB or HADH or ACAA2 or ACAD9 Closed in the default model.

53. MAR03427, EC 4.2.1.17, 1.1.1.35, 1.1.1.211, 1.3.8.7, 1.3.8.8, 1.3.8.9, 2.3.1.16
   (8Z,11Z,14Z,17Z)-eicosatetraenoyl-CoA + 9 CoA + 5 FAD + 9 H2O + 9 NAD+ -> 10 acetyl-CoA + 5 FADH2 + 9 H+ + 9 NADH  (mitochondria)
   Genes: ACAA1 or HSD17B10 or ACADVL or HADHA or ACADL or ACADM or ECHS1 or HADHB or HADH or ACAA2 or ACAD9 Closed in the default model.

54. MAR03428, EC 4.2.1.17, 1.1.1.35, 1.1.1.211, 1.3.8.7, 1.3.8.8, 1.3.8.9, 2.3.1.16
   (5Z,8Z,11Z,14Z,17Z)-eicosapentaenoyl-CoA + 9 CoA + 4 FAD + 9 H2O + 9 NAD+ -> 10 acetyl-CoA + 4 FADH2 + 9 H+ + 9 NADH  (mitochondria)
   Genes: ACAA1 or HSD17B10 or ACADVL or HADHA or ACADL or ACADM or ECHS1 or HADHB or HADH or ACAA2 or ACAD9 Closed in the default model.

55. MAR03429, EC 4.2.1.17, 1.1.1.35, 1.1.1.211, 1.3.8.7, 1.3.8.8, 1.3.8.9, 2.3.1.16
   (7Z,10Z,13Z,16Z,19Z)-docosapentaenoyl-CoA + 10 CoA + 5 FAD + 10 H2O + 10 NAD+ -> 11 acetyl-CoA + 5 FADH2 + 10 H+ + 10 NADH  (mitochondria)
   Genes: ACAA1 or HSD17B10 or ACADVL or HADHA or ACADL or ACADM or ECHS1 or HADHB or HADH or ACAA2 or ACAD9 Closed in the default model.

56. MAR03430, EC 4.2.1.17, 1.1.1.35, 1.1.1.211, 1.3.8.7, 1.3.8.8, 1.3.8.9, 2.3.1.16
   (4Z,7Z,10Z,13Z,16Z,19Z)-docosahexaenoyl-CoA + 10 CoA + 4 FAD + 10 H2O + 10 NAD+ -> 11 acetyl-CoA + 4 FADH2 + 10 H+ + 10 NADH  (mitochondria)
   Genes: ACAA1 or HSD17B10 or ACADVL or HADHA or ACADL or ACADM or ECHS1 or HADHB or HADH or ACAA2 or ACAD9 Closed in the default model.

57. MAR03431, EC 4.2.1.17, 1.1.1.35, 1.1.1.211, 1.3.8.7, 1.3.8.8, 1.3.8.9, 2.3.1.16
   (11Z,14Z,17Z)-eicosatrienoyl-CoA + 9 CoA + 6 FAD + 9 H2O + 9 NAD+ -> 10 acetyl-CoA + 6 FADH2 + 9 H+ + 9 NADH  (mitochondria)
   Genes: ACAA1 or HSD17B10 or ACADVL or HADHA or ACADL or ACADM or ECHS1 or HADHB or HADH or ACAA2 or ACAD9 Closed in the default model.

58. MAR03432, EC 4.2.1.17, 1.1.1.35, 1.1.1.211, 1.3.8.7, 1.3.8.8, 1.3.8.9, 2.3.1.16
   13,16,19-docosatrienoyl-CoA + 10 CoA + 7 FAD + 10 H2O + 10 NAD+ -> 11 acetyl-CoA + 7 FADH2 + 10 H+ + 10 NADH  (mitochondria)
   Genes: ACAA1 or HSD17B10 or ACADVL or HADHA or ACADL or ACADM or ECHS1 or HADHB or HADH or ACAA2 or ACAD9 Closed in the default model.

59. MAR03433, EC 4.2.1.17, 1.1.1.35, 1.1.1.211, 1.3.8.7, 1.3.8.8, 1.3.8.9, 2.3.1.16
   10,13,16,19-docosatetraenoyl-CoA + 10 CoA + 6 FAD + 10 H2O + 10 NAD+ -> 11 acetyl-CoA + 6 FADH2 + 10 H+ + 10 NADH  (mitochondria)
   Genes: ACAA1 or HSD17B10 or ACADVL or HADHA or ACADL or ACADM or ECHS1 or HADHB or HADH or ACAA2 or ACAD9 Closed in the default model.